Pathway: Nitrogen metabolism - Labrenzia sp. CP4
KEGG pathway lap00910
Organism: Labrenzia sp. CP4 (Prokaryotes > Bacteria > Alphaproteobacteria > Labrenzia)
Projected from a reference pathway through KEGG orthologs, so not all of it need apply to this organism.
Only part of this genome's gene assignments is listed here.
Class: Metabolism > Energy metabolism

[Assimilatory nitrate reduction, nitrate => ammonia (module M00531, complete in this genome)]
Step 1: Nitrate <=> Nitrite. Nitrite + Acceptor + H2O <=> Nitrate + Reduced acceptor (R00798, EC 1.7.99.-). Catalysed by assimilatory nitrate reductase catalytic subunit: ACP90_12440; nitrate reductase (cytochrome): ACP90_12230.
Step 2: Nitrite => Ammonia. Ammonia + 3 NAD+ + 2 H2O <=> Nitrite + 3 NADH + 3 H+ (R00787, EC 1.7.1.4). Catalysed by nitrite reductase [NAD(P)H] small subunit: ACP90_12420; nitrite reductase [NAD(P)H] large subunit: ACP90_12415. Alternatively: Ammonia + 3 NADP+ + 2 H2O <=> Nitrite + 3 NADPH + 3 H+ (R00789, EC 1.7.1.4). Catalysed by nitrite reductase [NAD(P)H] small subunit: ACP90_12420; nitrite reductase [NAD(P)H] large subunit: ACP90_12415.

[Further reactions]
- Nitrate => Nitrite. 2 Ferrocytochrome + Nitrate <=> 2 Ferricytochrome + Nitrite + H2O (R03071, EC 1.9.6.1). Catalysed by nitrate reductase (cytochrome): ACP90_12230.
- Ammonia => L-Glutamine. ATP + L-Glutamate + Ammonia <=> ADP + Orthophosphate + L-Glutamine (R00253, EC 6.3.1.2). Catalysed by glutamine synthetase: ACP90_05860, glnA (ACP90_13575), ACP90_23775, ACP90_23785.
- L-Glutamate <=> Ammonia. L-Glutamate + NAD+ + H2O <=> 2-Oxoglutarate + Ammonia + NADH + H+ (R00243, EC 1.4.1.2). Catalysed by glutamate dehydrogenase: ACP90_01345.
- L-Glutamate <=> Ammonia. L-Glutamate + NADP+ + H2O <=> 2-Oxoglutarate + Ammonia + NADPH + H+ (R00248, EC 1.4.1.13). Catalysed by glutamate synthase (NADPH) large chain: ACP90_04475; glutamate synthase (NADPH) small chain: gltD (ACP90_04470).
- L-Glutamine => L-Glutamate. 2 L-Glutamate + NADP+ <=> L-Glutamine + 2-Oxoglutarate + NADPH + H+ (R00114, EC 1.4.1.13). Catalysed by glutamate synthase (NADPH) large chain: ACP90_04475; glutamate synthase (NADPH) small chain: gltD.
- CO2 => HCO3-. HCO3- + H+ <=> CO2 + H2O (R10092, EC 4.2.1.1). Catalysed by carbonic anhydrase: ACP90_02790.
- HCO3- + Cyanate => Carbamate. Cyanate + H+ + HCO3- <=> CO2 + Carbamate (R03546, EC 4.2.1.104). Catalysed by cyanate lyase: ACP90_12435.
- 2-Nitropropane => Nitrite. Ethylnitronate + Oxygen + Reduced FMN <=> Acetaldehyde + Nitrite + FMN + H2O (R00025, EC 1.13.12.16). Catalysed by nitronate monooxygenase: ACP90_00410, ACP90_26705.
- Formamide => Ammonia + Formate. Formamide + H2O <=> Formate + Ammonia (R00524, EC 3.5.1.49). Catalysed by formamidase: ACP90_20600.
- Nitrile => Ammonia. Nitrile + 2 H2O <=> Carboxylate + Ammonia (R00540, EC 3.5.5.1). Catalysed by nitrilase: ACP90_07520.

[Other genes on the map]
- ACP90_12400: nitrate ABC transporter substrate-binding protein [K15576]
- ACP90_12405: nitrate ABC transporter permease [K15577]
- ACP90_12410: ABC transporter ATPase [K15578; EC 7.3.2.4]

[Modules complete in this genome]
- Assimilatory nitrate reduction, nitrate => ammonia (M00531)
